coenzyme M biosynthesis II in Stanieria cyanosphaera
Subsystem of Stanieria-Cyanosphaera (paromita98/RECONSTRUCTION-OF-GENOME-SCALE-METABOLIC-MODEL), a genome-scale metabolic model of Stanieria cyanosphaera. It holds 7 reactions and 2 genes.

1. L-Aspartate:2-oxoglutarate aminotransferase, EC 2.6.1.1
   2-Oxoglutarate + L-Aspartate <-> L-Glutamate + Oxaloacetate  (cytosol)
   Genes: NC_019748_1_1946043_1944889

2. L-Phenylalanine:2-oxoglutarate aminotransferase, EC 2.6.1.1, 2.6.1.57, 2.6.1.27
   2-Oxoglutarate + L-Phenylalanine <-> L-Glutamate + Phenylpyruvate  (cytosol)
   Genes: NC_019748_1_1946043_1944889 or NC_019748_1_3324327_3325463

3. L-Tyrosine:2-oxoglutarate aminotransferase, EC 2.6.1.1
   2-Oxoglutarate + L-Tyrosine <-> L-Glutamate + p-hydroxyphenylpyruvate  (cytosol)
   Genes: NC_019748_1_1946043_1944889 or NC_019748_1_3324327_3325463

4. L-Cysteine:2-oxoglutarate aminotransferase, EC 2.6.1.1
   2-Oxoglutarate + L-Cysteine <-> L-Glutamate + Mercaptopyruvate  (cytosol)
   Genes: NC_019748_1_1946043_1944889

5. L-Cysteate:2-oxoglutarate aminotransferase, EC 2.6.1.1
   2-Oxoglutarate + L-Cysteate <-> L-Glutamate + 3-Sulfopyruvate  (cytosol)
   Genes: NC_019748_1_1946043_1944889

6. 3-Sulfino-L-alanine:2-oxoglutarate aminotransferase, EC 2.6.1.1
   2-Oxoglutarate + 3-Sulfinoalanine <-> L-Glutamate + 3-Sulfinopyruvate  (cytosol)
   Genes: NC_019748_1_1946043_1944889

7. L-erythro-4-Hydroxyglutamate:2-oxoglutarate aminotransferase, EC 2.6.1.1
   2-Oxoglutarate + (2S,4R)-2-amino-4-hydroxypentanedioate <-> L-Glutamate + (2R)-2-hydroxy-4-oxopentanedioate  (cytosol)
   Genes: NC_019748_1_1946043_1944889